Prokaryote_Universal (emmamglass/reconstructor): oryzalexin D and E biosynthesis
Organism: an organism or community that the file does not name
5 reactions.
The model file names no subsystems; reactions are grouped by the subsystem or pathway that their identifiers have in BiGG, VMH, KEGG or MetaCyc, so a group may be only a fragment of its pathway.

1. rxn41234_c, EC 1.14.14.70
   O2 + (+)-Sandaracopimaradiene + Red-NADPH-Hemoprotein-Reductases <=> H2O + H+ + Flavin + (3alpha,5beta,9beta,10alpha)-pimara-8(14),15-dien-3-ol  (cytosol)

2. rxn42546_c, EC 1.14.14.123
   O2 + Red-NADPH-Hemoprotein-Reductases + (3alpha,5beta,9beta,10alpha)-pimara-8(14),15-dien-3-ol <=> H2O + H+ + Flavin + (3alpha,5beta,7beta,9beta,10alpha)-pimara-8(14),15-diene-3,7-diol  (cytosol)

3. rxn44211_c
   O2 + (+)-Sandaracopimaradiene + Red-NADPH-Hemoprotein-Reductases <=> H2O + H+ + Flavin + 7beta-hydroxy-ent-sandaracopimaradiene  (cytosol)

4. rxn44909_c, EC 1.14.14.122
   O2 + Red-NADPH-Hemoprotein-Reductases + (3alpha,5beta,9beta,10alpha)-pimara-8(14),15-dien-3-ol <=> H2O + H+ + Flavin + (3alpha,5beta,9beta,10alpha)-pimara-8(14),15-diene-3,9-diol  (cytosol)

5. 7beta-hydroxy-sandaracopimradiene hydroxylase (rxn44999_c)
   O2 + Red-NADPH-Hemoprotein-Reductases + 7beta-hydroxy-ent-sandaracopimaradiene <=> H2O + H+ + Flavin + (3alpha,5beta,7beta,9beta,10alpha)-pimara-8(14),15-diene-3,7-diol  (cytosol)